Vitamin B6 metabolism in Ensifer adhaerens
Subsystem of KBase model GCF_000697965.2, a genome-scale metabolic model of Ensifer adhaerens. It holds 11 reactions and 8 genes.
The model file names no subsystems; reactions are grouped by the subsystem or pathway that their identifiers have in BiGG, VMH, KEGG or MetaCyc, so a group may be only a fragment of its pathway.

1. pyridoxine 5'-phosphate synthase, EC 2.6.99.2
   1-deoxy-D-xylulose5-phosphate + 3-Amino-2-oxopropyl phosphate → 2 H2O + Phosphate + H+ + Pyridoxine phosphate  (cytosol)
   Genes: FA04_RS10390

2. ATP:pyridoxine 5'-phosphotransferase, EC 2.7.1.-, 2.7.1.35
   ATP + Pyridoxol ⇌ ADP + H+ + Pyridoxine phosphate  (cytosol)
   Genes: pdxY

3. Pyridoxine 5-phosphate:oxygen oxidoreductase (deaminating), EC 1.4.3.5
   O2 + Pyridoxine phosphate → Pyridoxal phosphate + H2O2  (cytosol)
   Genes: pdxH

4. ATP:pyridoxal 5'-phosphotransferase, EC 2.7.1.35
   ATP + Pyridoxal ⇌ ADP + Pyridoxal phosphate + H+  (cytosol)
   Genes: pdxY

5. D-erythrose 4-phosphate:NAD+ oxidoreductase, EC 1.2.1.72
   H2O + NAD + D-Erythrose4-phosphate → NADH + 2 H+ + 4-Phosphoerythronate  (cytosol)
   Genes: gap

6. NAD-dependent threonine 4-phosphate dehydrogenase, EC 1.1.1.262
   NAD + 4-(Phosphonooxy)-threonine ⇌ NADH + H+ + 2-Amino-3-oxo-4-phosphonooxybutyrate  (cytosol)
   Genes: pdxA and FA04_RS25400 and pdxA

7. O-Phospho-4-hydroxy-L-threonine phospho-lyase (adding water), EC 4.2.3.1
   H2O + 4-(Phosphonooxy)-threonine → Phosphate + 4-Hydroxy-L-threonine  (cytosol)
   Genes: thrC

8. ATP:pyridoxal 5'-phosphotransferase, EC 2.7.1.35
   ATP + PM ⇌ ADP + H+ + Pyridoxamine phosphate  (cytosol)
   Genes: pdxY

9. Pyridoxamine-5'-phosphate:oxygen oxidoreductase (deaminating), EC 1.4.3.5
   H2O + O2 + Pyridoxamine phosphate → NH3 + Pyridoxal phosphate + H2O2  (cytosol)
   Genes: pdxH

10. O-Phospho-4-hydroxy-L-threonine:2-oxoglutarate aminotransferase, EC 2.6.1.52
   2-Oxoglutarate + 4-(Phosphonooxy)-threonine ⇌ L-Glutamate + 2-Oxo-3-hydroxy-4-phosphobutanoate  (cytosol)
   Genes: FA04_RS14500

11. Pyridoxal 5-phosphate synthase
   L-Glutamine + Glyceraldehyde3-phosphate + D-Ribulose5-phosphate → 3 H2O + Phosphate + Pyridoxal phosphate + L-Glutamate + H+  (cytosol)

Genes: FA04_RS10390, gap, pdxH, pdxA, FA04_RS25400, pdxY, thrC, FA04_RS14500